glycine biosynthesis I in an organism or community that the file does not name
Subsystem of Oxford Tomato Core Model (ljs1002/Shameer-et-al-Productivity-potential-of-CAM), a genome-scale metabolic model of an organism or community that the file does not name. It holds 3 reactions and 7 genes.

- Tetrahydrofolate + L-Serine <=> H2O + METHYLENE-THF + Glycine in the cytoplasm. GLYOHMETRANS-RXN:NIL (EC 2.1.2.1), encoded by (SOLYC12G095930.1) or (SOLYC12G098490.1) or (SOLYC05G053810.2) or (SOLYC04G076790.2) or (SOLYC01G104000.2) or (SOLYC08G065490.2) or (SOLYC02G091560.2).
- Tetrahydrofolate + L-Serine <=> Glycine + H2O + METHYLENE-THF in the mitochondrion. GLYOHMETRANS-RXN:NIL (EC 2.1.2.1), encoded by (SOLYC12G095930.1) or (SOLYC12G098490.1) or (SOLYC05G053810.2) or (SOLYC04G076790.2) or (SOLYC01G104000.2) or (SOLYC08G065490.2) or (SOLYC02G091560.2).
- L-Serine + Tetrahydrofolate <=> H2O + METHYLENE-THF + Glycine in the plastid. GLYOHMETRANS-RXN:NIL (EC 2.1.2.1), encoded by (SOLYC12G095930.1) or (SOLYC12G098490.1) or (SOLYC05G053810.2) or (SOLYC04G076790.2) or (SOLYC01G104000.2) or (SOLYC08G065490.2) or (SOLYC02G091560.2).